One subsystem of Path2Models BMID000000141404, a genome-scale metabolic model of Helicobacter pylori (strain B8): 19 reactions and 21 genes.
The model assigns no subsystems; reactions are grouped by the KEGG pathway of their KEGG reaction, so a group may be only a fragment of its pathway. Arrows are two-way because the pipeline did not curate directions.

- H2O + cis-aconitate(3-) <=> isocitrate(3-) in the intracellular. isocitrate hydro-lyase (cis-aconitate-forming) (EC 4.2.1.3), encoded by HPB8_988.
- H2O + cis-aconitate(3-) <=> citrate in the intracellular. citrate hydro-lyase (cis-aconitate-forming) (EC 4.2.1.3, 4.2.1.4), encoded by HPB8_988 or MetaCyc_GJAE_1010_MONOMER.
- H2O + acetyl-CoA(4-) + oxaloacetate <=> H(+) + CoA + citrate in the intracellular. acetyl-CoA:oxaloacetate C-acetyltransferase (thioester-hydrolysing) (EC 2.3.3.1, 2.3.3.3, 4.1.3.7), encoded by HPB8_1598 or MetaCyc_GJAE_1626_MONOMER.
- CoA + acetoacetyl-CoA(4-) <=> 2 acetyl-CoA(4-) in the intracellular. Acetyl-CoA:acetyl-CoA C-acetyltransferase (EC 2.3.1.16, 2.3.1.9), encoded by HPB8_890.
- H2O + acetyl-CoA(4-) + glyoxylate <=> H(+) + CoA + (S)-malate in the intracellular. acetyl-CoA:glyoxylate C-acetyltransferase (thioester-hydrolysing, carboxymethyl-forming) (EC 2.3.3.9, 4.1.3.2), no gene assigned.
- H(+) + NADH(2-) + oxaloacetate <=> NAD(+) + (S)-malate in the intracellular. (S)-malate:NAD+ oxidoreductase (EC 1.1.1.299, 1.1.1.37, 1.1.1.38), no gene assigned.
- H(+) + NADH(2-) + glyoxylate <=> glycolate + NAD(+) in the intracellular. Glycolate:NAD+ oxidoreductase (EC 1.1.1.26, 1.1.1.29, 1.1.1.79), encoded by HPB8_693 or HPB8_869.
- hydrogen peroxide + glyoxylate <=> glycolate + dioxygen in the intracellular. Glycolate:oxygen 2-oxidoreductase (EC 1.1.3.-, 1.1.3.15), encoded by HPB8_693 or HPB8_869.
- H(+) + NADPH + glyoxylate <=> glycolate + NADP(+) in the intracellular. glycolate:NADP+ oxidoreductase (EC 1.1.1.26, 1.1.1.79), encoded by HPB8_693 or HPB8_869.
- AH2 + glyoxylate <=> glycolate + an oxidized electron acceptor in the intracellular. glycolate:acceptor 2-oxidoreductase (EC 1.1.99.14), encoded by HPB8_693 or HPB8_869.
- 2 H2O + dioxygen <=> 2 hydrogen peroxide in the intracellular. hydrogen-peroxide:hydrogen-peroxide oxidoreductase (EC 1.11.1.21, 1.11.1.6), encoded by HPB8_1087 or HPB8_1096 or MetaCyc_GJAE_1110_MONOMER or MetaCyc_GJAE_1119_MONOMER.
- glycine + (6S)-5,6,7,8-tetrahydrofolate + NAD(+) <=> NADH(2-) + CO(2) + NH4(+) + (6R)-5,10-methylenetetrahydrofolate in the intracellular. glycine synthase (EC 1.4.4.2, 1.8.1.4, 2.1.2.10), no gene assigned.
- (6R)-5,10-methylenetetrahydrofolate + H2O + glycine <=> L-serine + (6S)-5,6,7,8-tetrahydrofolate in the intracellular. 5,10-Methylenetetrahydrofolate:glycine hydroxymethyltransferase (EC 2.1.2.1), encoded by HPB8_1383 or MetaCyc_GJAE_1407_MONOMER.
- L-serine + glyoxylate <=> glycine + 3-hydroxypyruvate in the intracellular. L-Serine:glyoxylate aminotransferase (EC 2.6.1.45), encoded by HPB8_1383.
- H2O + 10-formyltetrahydrofolate(2-) <=> H(+) + formate + (6S)-5,6,7,8-tetrahydrofolate in the intracellular. 10-Formyltetrahydrofolate amidohydrolase (EC 3.5.1.10), encoded by HPB8_107 or MetaCyc_GJAE_107_MONOMER.
- formamide + H2O <=> NH4(+) + formate in the intracellular. Formamide amidohydrolase (EC 3.5.1.49), encoded by HPB8_246 or MetaCyc_GJAE_244_MONOMER.
- H(+) + L-glutamine zwitterion + ADP + phosphate <=> NH4(+) + ATP + L-glutamate in the intracellular. L-Glutamate:ammonia ligase (ADP-forming) (EC 6.3.1.2), encoded by HPB8_728 or MetaCyc_GJAE_749_MONOMER.
- pyruvate + glyoxylate <=> 4-hydroxy-2-oxoglutarate(2-) in the intracellular. 4-hydroxy-2-oxoglutarate glyoxylate-lyase (pyruvate-forming) (EC 4.1.1.3, 4.1.2.14, 4.1.3.16), encoded by HPB8_405 or MetaCyc_GJAE_412_MONOMER.
- H2O + crotonoyl-CoA(4-) <=> (R)-3-hydroxybutanoyl-CoA(4-) in the intracellular. (3R)-3-Hydroxybutanoyl-CoA hydro-lyase (EC 1.1.1.36, 4.2.1.55), no gene assigned.

Genes: HPB8_988, MetaCyc_GJAE_1010_MONOMER, HPB8_1598, MetaCyc_GJAE_1626_MONOMER, HPB8_890, HPB8_728, MetaCyc_GJAE_749_MONOMER, HPB8_1383, MetaCyc_GJAE_1407_MONOMER, HPB8_405, MetaCyc_GJAE_412_MONOMER, HPB8_246, MetaCyc_GJAE_244_MONOMER, HPB8_107, MetaCyc_GJAE_107_MONOMER, HPB8_693, HPB8_869, HPB8_1087, HPB8_1096, MetaCyc_GJAE_1110_MONOMER, MetaCyc_GJAE_1119_MONOMER

Subsystem: Glyoxylate and dicarboxylate metabolism